Pichia pastoris (Schwebus/DTU_Biobuilders_2021): Starch and sucrose metabolism
Organism: Komagataella pastoris
17 reactions and 20 genes.

1. UTP:alpha-D-glucose-1-phosphate uridylyltransferase
   alpha-D-Glucose 1-phosphate_C6H13O9P + UTP_C9H15N2O15P3 <-> Diphosphate_P2H4O7 + UDP-glucose_C15H24N2O17P2  (cytosol)
   Genes: PAS_chr1-3_0122

2. UDP-glucose:glycogen
   UDP-glucose_C15H24N2O17P2 -> H+_H + UDP_C9H14N2O12P2 + Glycogen_C24H42O21  (cytosol)
   Genes: PAS_chr4_0847 or PAS_chr3_0781

3. 1,4-alpha-D-Glucan:orthophosphate alpha-D-glucosyltransferase
   Orthophosphate_H3PO4 + Glycogen_C24H42O21 -> alpha-D-Glucose-1-phosphate  (cytosol)
   Genes: PAS_chr2-1_0173

4. Dextrin 6-alpha-D-glucanohydrolase
   H2O_H2O + Glycogen_C24H42O21 -> alpha-D-Glucose_C6H12O6  (cytosol)
   Genes: PAS_chr4_0579 or PAS_chr2-2_0437

5. 1,4-alpha-D-Glucan:1,4-alpha-D-glucan 4-alpha-D-glycosyltransferase
   alpha-D-Glucose_C6H12O6 + Amylose_(C6H10O5)n -> Maltose_C12H22O11  (cytosol)
   Genes: PAS_chr2-2_0437

6. maltose glucohydrolase
   H2O_H2O + Maltose_C12H22O11 -> 2 alpha-D-Glucose_C6H12O6  (cytosol)

7. UDPglucose:D-glucose-6-phosphate 1-alpha-D-glucosyltransferase
   alpha-D-Glucose 6-phosphate_C6H13O9P + UDP-glucose_C15H24N2O17P2 -> UDP_C9H14N2O12P2 + alpha,alpha'-Trehalose 6-phosphate_C12H23O14P  (cytosol)
   Genes: PAS_c131_0017 and PAS_chr2-1_0739 and PAS_chr1-3_0054

8. Trehalose-6-phosphate phosphohydrolase
   H2O_H2O + alpha,alpha'-Trehalose 6-phosphate_C12H23O14P -> Orthophosphate_H3PO4 + alpha,alpha-Trehalose_C12H22O11  (cytosol)
   Genes: PAS_chr1-3_0054

9. alpha,alpha-trehalose glucohydrolase
   H2O_H2O + alpha,alpha-Trehalose_C12H22O11 -> 2 alpha-D-Glucose_C6H12O6  (cytosol)
   Genes: PAS_chr4_0816

10. 1,4-alpha-D-Glucan:orthophosphate alpha-D-glucosyltransferase
   Orthophosphate_H3PO4 + Starch_(C12H20O10)n -> Amylose_(C6H10O5)n + D-Glucose 1-phosphate_C6H13O9P  (cytosol)
   Genes: PAS_chr2-1_0173

11. UDPglucose:1,3-beta-D-glucan 3-beta-D-glucosyltransferase
   UDP-glucose_C15H24N2O17P2 -> UDP_C9H14N2O12P2 + 1,3-beta-D-Glucan_(C6H10O5)n  (cytosol)
   Genes: PAS_chr2-1_0661 or PAS_chr1-3_0225 or PAS_chr2-1_0263

12. 1,3-beta-Glucan glucohydrolase
   H2O_H2O + 1,3-beta-D-Glucan_(C6H10O5)n -> alpha-D-Glucose_C6H12O6  (cytosol)
   Genes: PAS_chr1-4_0082 or PAS_chr2-1_0454 or PAS_chr4_0692

13. cellobiose glucohydrolase
   H2O_H2O + Cellobiose_C12H22O11 -> 2 beta-D-Glucose_C6H12O6  (cytosol)
   Genes: PAS_chr4_0013

14. alpha,alpha-trehalose glucohydrolase
   alpha,alpha-Trehalose_C12H22O11 + H2O_H2O -> 2 alpha-D-Glucose_C6H12O6  (extracellular)
   Genes: PAS_chr4_0342

15. 1,4-alpha-D-Glucan glucohydrolase
   H2O_H2O + Starch_(C12H20O10)n -> alpha-D-Glucose_C6H12O6  (cytosol)
   Genes: PAS_chr4_0579

16. Dextrin 6-alpha-D-glucanohydrolase
   H2O_H2O + Starch_(C12H20O10)n -> alpha-D-Glucose_C6H12O6 + Amylose_(C6H10O5)n  (cytosol)
   Genes: PAS_chr2-2_0437

17. alpha-D-Glucose 1-phosphate 1,6-phosphomutase
   alpha-D-Glucose 1-phosphate_C6H13O9P <-> alpha-D-Glucose 6-phosphate_C6H13O9P  (cytosol)
   Genes: PAS_chr1-4_0264 or PAS_chr2-1_0771